One subsystem of 1349.246 (emmamglass/ProbioticsAndWomensHealth), a genome-scale metabolic model of Streptococcus uberis: 36 reactions and 17 genes.
The model file names no subsystems; reactions are grouped by the subsystem or pathway that their identifiers have in BiGG, VMH, KEGG or MetaCyc, so a group may be only a fragment of its pathway.
Gene identifiers with a prefix, such as sub:SUB1493, appear to be sequence matches in KEGG and can belong to other species.

1. Fatty-Acid Synthase, EC 2.3.1.85, 2.3.1.86, 4.2.1.58
   (R)-3-Hydroxyoctanoyl-[acyl-carrier protein] ⇌ (2E)-Octenoyl-[acp] + H2O  (cytosol)
   Genes: sub:SUB1493 or ote:Oter_4016

2. Trans Oct-2-Enoyl-[Acp] Reductase, EC 1.3.1.9, 2.3.1.86
   NAD + Octanoyl-ACP ⇌ NADH + H+ + (2E)-Octenoyl-[acp]  (cytosol)
   Genes: sub:SUB1498

3. Fatty-Acid Synthase, EC 2.3.1.85, 2.3.1.86, 4.2.1.58
   D-3-Hydroxyhexanoyl-[acp] ⇌ (2E)-Hexenoyl-[acp] + H2O  (cytosol)
   Genes: sub:SUB1493 or ote:Oter_4016

4. Trans Hex-2-Enoyl-[Acp]-Reductase, EC 1.3.1.9, 2.3.1.86
   NAD + Hexanoyl-ACP ⇌ NADH + H+ + (2E)-Hexenoyl-[acp]  (cytosol)
   Genes: sub:SUB1498

5. Fatty-Acid Synthase, EC 2.3.1.85, 2.3.1.86, 4.2.1.58
   (R)-3-Hydroxydecanoyl-[acyl-carrier protein] ⇌ (2E)-Decenoyl-[acp] + H2O + H+  (cytosol)
   Genes: sub:SUB1493 or ote:Oter_4016

6. decenoyl-[acyl-carrier-protein] delta2-trans-delta3-cis-isomerase, EC 5.3.3.14
   (2E)-Decenoyl-[acp] ⇌ cis-3-Decenoyl-[acyl-carrier protein]  (cytosol)
   Genes: sub:SUB1502

7. 2enoyl-acp reductase (c10:0), EC 1.3.1.9, 2.3.1.86
   NAD + Decanoyl-ACP ⇌ NADH + 2 H+ + (2E)-Decenoyl-[acp]  (cytosol)
   Genes: sub:SUB1498

8. Crotonoyl-[Acyl-Carrier-Protein] Hydratase, EC 4.2.1.58
   (R)-3-Hydroxybutanoyl-[acyl-carrier protein] ⇌ But-2-enoyl-[acyl-carrier protein] + H2O  (cytosol)
   Genes: sub:SUB1493 or ote:Oter_4016

9. 2enoyl-acp reductase (c4:0), EC 1.3.1.9, 2.3.1.86
   NAD + Butyryl-ACP ⇌ NADH + 2 H+ + But-2-enoyl-[acyl-carrier protein]  (cytosol)
   Genes: sub:SUB1498

10. Fatty-Acid Synthase, EC 2.3.1.85, 2.3.1.86, 4.2.1.58
   D-3-Hydroxydodecanoyl-[acp] ⇌ (2E)-Dodecenoyl-[acp] + H2O  (cytosol)
   Genes: sub:SUB1493 or ote:Oter_4016

11. Trans Dodec-2-Enoyl-[Acp] Reductase, EC 1.3.1.9, 2.3.1.86
   NAD + Dodecanoyl-ACP ⇌ NADH + 2 H+ + (2E)-Dodecenoyl-[acp]  (cytosol)
   Genes: sub:SUB1498

12. Fatty-Acid Synthase, EC 2.3.1.85, 2.3.1.86, 4.2.1.59
   HMA ⇌ (2E)-Tetradecenoyl-[acp] + H2O  (cytosol)
   Genes: sub:SUB1493 or ote:Oter_4016

13. C-acyltransferase(decarboxylating, oxoacyl- and enoyl-reducing), EC 1.3.1.9, 2.3.1.86
   NAD + Myristoyl-ACP ⇌ NADH + 2 H+ + (2E)-Tetradecenoyl-[acp]  (cytosol)
   Genes: sub:SUB1498

14. Fatty-Acid Synthase, EC 2.3.1.85, 2.3.1.86, 4.2.1.61
   R-3-hydroxypalmitoyl-acyl-carrierprotein- + 2 H+ ⇌ (2E)-Hexadecenoyl-[acp] + H2O  (cytosol)
   Genes: sub:SUB1493 or ote:Oter_4016

15. 2enoyl-acp reductase (c16:0), EC 1.3.1.9, 2.3.1.86
   NAD + hexadecanoyl-acp ⇌ NADH + H+ + (2E)-Hexadecenoyl-[acp]  (cytosol)
   Genes: sub:SUB1498

16. Acyl-Coenzyme A Ligase, EC 6.2.1.3
   Palmitate + ATP + CoA → Palmitoyl-CoA + PPi + AMP + H+  (cytosol)
   Genes: sik:K710_0700 or sub:SUB1802 or bgm:CAL15_20670

17. ACCOACr, EC 6.4.1.2
   ATP + Acetyl-CoA + H2CO3 → Malonyl-CoA + ADP + Phosphate + H+  (cytosol)
   Genes: sub:SUB1490 or sub:SUB1494 or sub:SUB1492 or sub:SUB1491

18. FabD, EC 2.3.1.39, 2.3.1.85, 2.3.1.86
   H+ + Malonyl-CoA + ACP ⇌ CoA + Malonyl-acyl-carrierprotein-  (cytosol)
   Genes: sub:SUB1497

19. 3-oxo-hexanoyl-[acyl-carrier protein] synthase, EC 2.3.1.179, 2.3.1.180, 2.3.1.41
   Butyryl-ACP + Malonyl-acyl-carrierprotein- ⇌ 3-Oxohexanoyl-[acp] + CO2 + ACP  (cytosol)
   Genes: sub:SUB1495

20. 3-Hydroxyhexanoyl-[Acyl-Carrier Protein] Reductase, EC 1.1.1.100, 2.3.1.85, 2.3.1.86
   NADP + D-3-Hydroxyhexanoyl-[acp] ⇌ NADPH + 3-Oxohexanoyl-[acp]  (cytosol)
   Genes: sub:SUB1496 or sub:SUB0465 or stan:STA3757_47050

21. 3-oxoacyl-[acyl-carrier-protein] synthase, EC 2.3.1.179, 2.3.1.180, 2.3.1.41
   Myristoyl-ACP + Malonyl-acyl-carrierprotein- ⇌ 3-oxohexadecanoyl-acp + CO2 + ACP  (cytosol)
   Genes: sub:SUB1495

22. (3R)-3-Hydroxypalmitoyl-[acyl-carrier-protein]:NADP+ oxidoreductase, EC 1.1.1.100, 2.3.1.85, 2.3.1.86
   NADP + 2 H+ + R-3-hydroxypalmitoyl-acyl-carrierprotein- ⇌ NADPH + 3-oxohexadecanoyl-acp  (cytosol)
   Genes: sub:SUB1496 or sub:SUB0465 or stan:STA3757_47050

23. 3-oxo-decanoyl-[acyl-carrier protein] synthase, EC 2.3.1.179, 2.3.1.180, 2.3.1.41
   Octanoyl-ACP + Malonyl-acyl-carrierprotein- ⇌ 3-oxodecanoyl-acp + CO2 + ACP  (cytosol)
   Genes: sub:SUB1495

24. (3R)-3-Hydroxydecanoyl-[acyl-carrier-protein]:NADP+ oxidoreductase, EC 1.1.1.100, 2.3.1.85, 2.3.1.86
   NADP + (R)-3-Hydroxydecanoyl-[acyl-carrier protein] ⇌ NADPH + H+ + 3-oxodecanoyl-acp  (cytosol)
   Genes: sub:SUB1496 or sub:SUB0465 or stan:STA3757_47050

25. Beta-Ketoacyl-Acp Synthetase, EC 2.3.1.179, 2.3.1.180, 2.3.1.41
   Dodecanoyl-ACP + Malonyl-acyl-carrierprotein- ⇌ 3-oxotetradecanoyl-acp + CO2 + ACP  (cytosol)
   Genes: sub:SUB1495

26. 3-Oxo-Meristoyl-[Acyl-Carrier Protein] Reductase, EC 1.1.1.100, 2.3.1.85, 2.3.1.86
   NADP + HMA ⇌ NADPH + 3-oxotetradecanoyl-acp  (cytosol)
   Genes: sub:SUB1496 or sub:SUB0465 or stan:STA3757_47050

27. 3-oxo-octanoyl-[acyl-carrier protein] synthase, EC 2.3.1.179, 2.3.1.180, 2.3.1.41
   Hexanoyl-ACP + H+ + Malonyl-acyl-carrierprotein- ⇌ 3-oxooctanoyl-acp + CO2 + ACP  (cytosol)
   Genes: sub:SUB1495

28. (3R)-3-Hydroxyoctanoyl-[acyl-carrier-protein]:NADP+ oxidoreductase, EC 1.1.1.100, 2.3.1.85, 2.3.1.86
   NADP + (R)-3-Hydroxyoctanoyl-[acyl-carrier protein] ⇌ NADPH + H+ + 3-oxooctanoyl-acp  (cytosol)
   Genes: sub:SUB1496 or sub:SUB0465 or stan:STA3757_47050

29. Acetoacetyl-[Acyl-Carrier Protein] Synthase, EC 2.3.1.179, 2.3.1.180, 2.3.1.41
   Acetyl-ACP + Malonyl-acyl-carrierprotein- ⇌ Acetoacetyl-ACP + CO2 + ACP  (cytosol)
   Genes: sub:SUB1495

30. (3R)-3-Hydroxybutanoyl-[acyl-carrier protein]:NADP+ oxidoreductase, EC 1.1.1.100, 2.3.1.85, 2.3.1.86
   NADP + (R)-3-Hydroxybutanoyl-[acyl-carrier protein] ⇌ NADPH + Acetoacetyl-ACP  (cytosol)
   Genes: sub:SUB1496 or sub:SUB0465 or stan:STA3757_47050

31. 3-oxo-dodecanoyl-[acyl-carrier protein] synthase, EC 2.3.1.179, 2.3.1.180, 2.3.1.41
   Decanoyl-ACP + Malonyl-acyl-carrierprotein- ⇌ 3-oxododecanoyl-acp + CO2 + ACP  (cytosol)
   Genes: sub:SUB1495

32. 3-Oxo-Dodecanoyl-[Acyl-Carrier Protein] Reductase, EC 1.1.1.100, 2.3.1.85, 2.3.1.86
   NADP + D-3-Hydroxydodecanoyl-[acp] ⇌ NADPH + 3-oxododecanoyl-acp  (cytosol)
   Genes: sub:SUB1496 or sub:SUB0465 or stan:STA3757_47050

33. 3-Oxoacyl-[Acyl-Carrier-Protein] Synthase Homolog, EC 2.3.1.-, 2.3.1.179, 2.3.1.41
   hexadecanoyl-acp + H+ + Malonyl-acyl-carrierprotein- ⇌ 3-Oxostearoyl-[acp] + CO2 + ACP  (cytosol)
   Genes: sub:SUB1495

34. Fatty-Acyl-Acp Hydrolase (N-C8:0), EC 3.1.2.-, 3.1.2.14
   H2O + Octanoyl-ACP ⇌ octanoate + H+ + ACP  (cytosol)
   Genes: sub:SUB1087

35. Fatty-Acyl-Acp Hydrolase (N-C10:0), EC 3.1.2.-, 3.1.2.14
   H2O + Decanoyl-ACP ⇌ Decanoate + H+ + ACP  (cytosol)
   Genes: sub:SUB1087

36. 3.1.2.21-RXN, EC 3.1.2.14
   H2O + Dodecanoyl-ACP ⇌ ddca + H+ + ACP  (cytosol)
   Genes: sub:SUB1087

Subsystem: Fatty acid biosynthesis